GCA_900537995.1 (dienerlab/2026_strain_course): sucrose degradation III (sucrose invertase)
Organism: an organism or community that the file does not name
42 reactions and 8 genes.

1. sucrose glucohydrolase (rxn00575_c0), EC 3.2.1.20
   H2O + Sucrose => D-Glucose + D-Fructose  (cytosol)
   Genes: LR027880_1_1090 or LR027880_1_2122 or LR027880_1_3420 or LR027880_1_3924

2. ATP:D-glucose 6-phosphotransferase (rxn00216_c0), EC 2.7.1.1, 2.7.1.2
   D-Glucose + ATP => H+ + ADP + D-glucose-6-phosphate  (cytosol)
   Genes: LR027880_1_215 or LR027880_1_237

3. D-glucose-6-phosphate aldose-ketose-isomerase (rxn00558_c0), EC 5.3.1.9
   D-glucose-6-phosphate <=> D-fructose-6-phosphate  (cytosol)
   Genes: LR027880_1_1799 or LR027880_1_3678

4. beta-D-Glucose 6-phosphate ketol-isomerase (rxn02380_c0), EC 5.3.1.9
   beta-D-Glucose 6-phosphate <=> D-fructose-6-phosphate  (cytosol)
   Genes: LR027880_1_1799 or LR027880_1_3678

5. alpha-D-Glucose 6-phosphate ketol-isomerase (rxn01977_c0), EC 5.3.1.9
   D-glucose-6-phosphate <=> beta-D-Glucose 6-phosphate  (cytosol)
   Genes: LR027880_1_1799 or LR027880_1_3678

6. ITP:D-glucose 6-phosphotransferase (rxn00518_c0), EC 2.7.1.1, 2.7.1.2
   D-Glucose + ITP => H+ + D-glucose-6-phosphate + IDP  (cytosol)
   Genes: LR027880_1_215 or LR027880_1_237

7. dATP:D-glucose 6-phosphotransferase (rxn00841_c0), EC 2.7.1.1, 2.7.1.2
   D-Glucose + dATP => H+ + D-glucose-6-phosphate + dADP  (cytosol)
   Genes: LR027880_1_215 or LR027880_1_237

8. ATP:D-fructose 6-phosphotransferase (rxn00547_c0), EC 2.7.1.1, 2.7.1.2
   ATP + D-Fructose => H+ + ADP + D-fructose-6-phosphate  (cytosol)
   Genes: LR027880_1_215 or LR027880_1_237

9. ITP:D-fructose 6-phosphotransferase (rxn00635_c0), EC 2.7.1.1, 2.7.1.2
   ITP + D-Fructose => H+ + IDP + D-fructose-6-phosphate  (cytosol)
   Genes: LR027880_1_215 or LR027880_1_237

10. dATP:D-fructose 6-phosphotransferase (rxn00842_c0), EC 2.7.1.1, 2.7.1.2
   D-Fructose + dATP => H+ + D-fructose-6-phosphate + dADP  (cytosol)
   Genes: LR027880_1_215 or LR027880_1_237

11. ATP:D-fructose 6-phosphotransferase (rxn15081_c0), EC 2.7.1.1, 2.7.1.2
   ATP + D-Fructose => H+ + ADP + 6-O-phosphonato-beta-D-fructofuranose  (cytosol)
   Genes: LR027880_1_215 or LR027880_1_237

12. alpha-D-Glucose 6-phosphate ketol-isomerase (rxn15364_c0), EC 5.3.1.9
   6-O-phosphonato-alpha-D-glucopyranose <=> 6-O-phosphonato-beta-D-fructofuranose  (cytosol)
   Genes: LR027880_1_1799 or LR027880_1_3678

13. ITP:D-fructose 6-phosphotransferase (rxn15084_c0), EC 2.7.1.1, 2.7.1.2
   ITP + D-Fructose => H+ + IDP + 6-O-phosphonato-beta-D-fructofuranose  (cytosol)
   Genes: LR027880_1_215 or LR027880_1_237

14. dATP:D-fructose 6-phosphotransferase (rxn15150_c0), EC 2.7.1.1, 2.7.1.2
   D-Fructose + dATP => H+ + dADP + 6-O-phosphonato-beta-D-fructofuranose  (cytosol)
   Genes: LR027880_1_215 or LR027880_1_237

15. ATP:D-mannose 6-phosphotransferase (rxn00975_c0), EC 2.7.1.1, 2.7.1.2
   ATP + D-Mannose => H+ + ADP + D-mannose-6-phosphate  (cytosol)
   Genes: LR027880_1_215 or LR027880_1_237

16. ITP:D-mannose 6-phosphotransferase (rxn00976_c0), EC 2.7.1.1, 2.7.1.2
   ITP + D-Mannose => H+ + IDP + D-mannose-6-phosphate  (cytosol)
   Genes: LR027880_1_215 or LR027880_1_237

17. dATP:D-mannose 6-phosphotransferase (rxn00978_c0), EC 2.7.1.1, 2.7.1.2
   dATP + D-Mannose => H+ + D-mannose-6-phosphate + dADP  (cytosol)
   Genes: LR027880_1_215 or LR027880_1_237

18. ATP:beta-D-glucose 6-phosphotransferase (rxn01169_c0), EC 2.7.1.1, 2.7.1.2
   beta-D-Glucose + ATP => H+ + ADP + beta-D-Glucose 6-phosphate  (cytosol)
   Genes: LR027880_1_215 or LR027880_1_237

19. ATP:D-glucosamine 6-phosphotransferase (rxn01439_c0), EC 2.7.1.1, 2.7.1.2
   ATP + GLUM => H+ + ADP + D-Glucosamine phosphate  (cytosol)
   Genes: LR027880_1_215 or LR027880_1_237

20. ITP:D-glucosamine 6-phosphotransferase (rxn01442_c0), EC 2.7.1.1, 2.7.1.2
   ITP + GLUM => H+ + IDP + D-Glucosamine phosphate  (cytosol)
   Genes: LR027880_1_215 or LR027880_1_237

21. dATP:D-glucosamine 6-phosphotransferase (rxn01443_c0), EC 2.7.1.1, 2.7.1.2
   dATP + GLUM => H+ + D-Glucosamine phosphate + dADP  (cytosol)
   Genes: LR027880_1_215 or LR027880_1_237

22. ATP:D-hexose 6-phosphotransferase (rxn02042_c0), EC 2.7.1.1, 2.7.1.2
   ATP + D-Hexose => ADP + D-Hexose 6-phosphate  (cytosol)
   Genes: LR027880_1_215 or LR027880_1_237

23. ITP:D-hexose 6-phosphotransferase (rxn02043_c0), EC 2.7.1.1, 2.7.1.2
   ITP + D-Hexose => IDP + D-Hexose 6-phosphate  (cytosol)
   Genes: LR027880_1_215 or LR027880_1_237

24. dATP:D-hexose 6-phosphotransferase (rxn02044_c0), EC 2.7.1.1, 2.7.1.2
   dATP + D-Hexose => dADP + D-Hexose 6-phosphate  (cytosol)
   Genes: LR027880_1_215 or LR027880_1_237

25. ATP:D-hexose 6-phosphotransferase (rxn02057_c0), EC 2.7.1.1, 2.7.1.2
   ATP + Sorbitol => H+ + ADP + Sorbitol 6-phosphate  (cytosol)
   Genes: LR027880_1_215 or LR027880_1_237

26. ITP:D-hexose 6-phosphotransferase (rxn02059_c0), EC 2.7.1.1, 2.7.1.2
   ITP + Sorbitol => H+ + IDP + Sorbitol 6-phosphate  (cytosol)
   Genes: LR027880_1_215 or LR027880_1_237

27. dATP:D-hexose 6-phosphotransferase (rxn02060_c0), EC 2.7.1.1, 2.7.1.2
   dATP + Sorbitol => H+ + dADP + Sorbitol 6-phosphate  (cytosol)
   Genes: LR027880_1_215 or LR027880_1_237

28. ITP:D-glucose 6-phosphotransferase (rxn15058_c0), EC 2.7.1.1, 2.7.1.2
   ITP + ALPHA-D-GLUCOSE => H+ + IDP + 6-O-phosphonato-alpha-D-glucopyranose  (cytosol)
   Genes: LR027880_1_215 or LR027880_1_237

29. ITP:D-glucose 6-phosphotransferase (rxn15059_c0), EC 2.7.1.1, 2.7.1.2
   beta-D-Glucose + ITP => H+ + IDP + beta-D-Glucose 6-phosphate  (cytosol)
   Genes: LR027880_1_215 or LR027880_1_237

30. dATP:D-glucose 6-phosphotransferase (rxn15148_c0), EC 2.7.1.1, 2.7.1.2
   dATP + ALPHA-D-GLUCOSE => H+ + dADP + 6-O-phosphonato-alpha-D-glucopyranose  (cytosol)
   Genes: LR027880_1_215 or LR027880_1_237

31. dATP:D-glucose 6-phosphotransferase (rxn15149_c0), EC 2.7.1.1, 2.7.1.2
   beta-D-Glucose + dATP => H+ + dADP + beta-D-Glucose 6-phosphate  (cytosol)
   Genes: LR027880_1_215 or LR027880_1_237

32. ATP:D-mannose 6-phosphotransferase (rxn15173_c0), EC 2.7.1.1, 2.7.1.2
   ATP + ALPHA-D-MANNOSE => H+ + ADP + D-mannose-6-phosphate  (cytosol)
   Genes: LR027880_1_215 or LR027880_1_237

33. ATP:D-mannose 6-phosphotransferase (rxn15174_c0), EC 2.7.1.1, 2.7.1.2
   ATP + beta-D-Mannose => H+ + ADP + D-mannose-6-phosphate  (cytosol)
   Genes: LR027880_1_215 or LR027880_1_237

34. ITP:D-mannose 6-phosphotransferase (rxn15175_c0), EC 2.7.1.1, 2.7.1.2
   ITP + ALPHA-D-MANNOSE => H+ + IDP + D-mannose-6-phosphate  (cytosol)
   Genes: LR027880_1_215 or LR027880_1_237

35. ITP:D-mannose 6-phosphotransferase (rxn15176_c0), EC 2.7.1.1, 2.7.1.2
   ITP + beta-D-Mannose => H+ + IDP + D-mannose-6-phosphate  (cytosol)
   Genes: LR027880_1_215 or LR027880_1_237

36. dATP:D-mannose 6-phosphotransferase (rxn15180_c0), EC 2.7.1.1, 2.7.1.2
   dATP + ALPHA-D-MANNOSE => H+ + D-mannose-6-phosphate + dADP  (cytosol)
   Genes: LR027880_1_215 or LR027880_1_237

37. dATP:D-mannose 6-phosphotransferase (rxn15181_c0), EC 2.7.1.1, 2.7.1.2
   dATP + beta-D-Mannose => H+ + D-mannose-6-phosphate + dADP  (cytosol)
   Genes: LR027880_1_215 or LR027880_1_237

38. ATP:alpha-D-glucose 6-phosphotransferase (rxn15249_c0), EC 2.7.1.1, 2.7.1.2
   ATP + ALPHA-D-GLUCOSE => H+ + ADP + 6-O-phosphonato-alpha-D-glucopyranose  (cytosol)
   Genes: LR027880_1_215 or LR027880_1_237

39. ATP:D-glucosamine 6-phosphotransferase (rxn15284_c0), EC 2.7.1.1, 2.7.1.2
   ATP + beta-D-Glucosamine => H+ + ADP + D-Glucosamine phosphate  (cytosol)
   Genes: LR027880_1_215 or LR027880_1_237

40. ITP:D-glucosamine 6-phosphotransferase (rxn15287_c0), EC 2.7.1.1, 2.7.1.2
   ITP + beta-D-Glucosamine => H+ + IDP + D-Glucosamine phosphate  (cytosol)
   Genes: LR027880_1_215 or LR027880_1_237

41. dATP:D-glucosamine 6-phosphotransferase (rxn15288_c0), EC 2.7.1.1, 2.7.1.2
   dATP + beta-D-Glucosamine => H+ + D-Glucosamine phosphate + dADP  (cytosol)
   Genes: LR027880_1_215 or LR027880_1_237

42. ATP:D-fructose 6-phosphotransferase (rxn15435_c0), EC 2.7.1.1, 2.7.1.2
   ATP + FRUCTOSE => H+ + ADP + 6-O-phosphonato-beta-D-fructofuranose  (cytosol)
   Genes: LR027880_1_215 or LR027880_1_237

Genes: LR027880_1_215, LR027880_1_237, LR027880_1_1799, LR027880_1_3678, LR027880_1_1090, LR027880_1_2122, LR027880_1_3420, LR027880_1_3924